KBase model GCF_000143965.1: Biotin metabolism
Organism: Desulfarculus baarsii DSM 2075
3 reactions and 3 genes.
The model file names no subsystems; reactions are grouped by the subsystem or pathway that their identifiers have in BiGG, VMH, KEGG or MetaCyc, so a group may be only a fragment of its pathway.

1. 6-Carboxyhexanoyl-CoA:L-alanine C-carboxyhexanoyltransferase (decarboxylating) (rxn02297_c0), EC 2.3.1.47
   L-Alanine + H+ + Pimeloyl-CoA -> CoA + CO2 + 8-Amino-7-oxononanoate  (cytosol)
   Genes: DEBA_RS03025
   KEGG R03210

2. S-Adenosyl-L-methionine:8-amino-7-oxononanoate aminotransferase (rxn02312_c0), EC 2.6.1.62
   S-Adenosyl-L-methionine + 8-Amino-7-oxononanoate <-> 7-8-Diaminononanoate + S-Adenosyl-4-methylthio-2-oxobutanoate  (cytosol)
   Genes: DEBA_RS03020
   KEGG R03231

3. 7,8-Diaminononanoate:carbon-dioxide cyclo-ligase (rxn02277_c0), EC 6.3.3.3
   ATP + CO2 + 7-8-Diaminononanoate -> ADP + Phosphate + 3 H+ + Dethiobiotin  (cytosol)
   Genes: DEBA_RS03030
   KEGG R03182

Genes: DEBA_RS03020, DEBA_RS03030, DEBA_RS03025